One carbon pool by folate in an organism or community that the file does not name
Subsystem of BF_RA (itsamit/BovineGut), a genome-scale metabolic model of an organism or community that the file does not name. It holds 23 reactions and 17 genes.
The model file names no subsystems; reactions are grouped by the subsystem or pathway that their identifiers have in BiGG, VMH, KEGG or MetaCyc, so a group may be only a fragment of its pathway.

- NADP + 5-Methyltetrahydrofolate <-> NADPH + 5-10-Methylenetetrahydrofolate + H+ in the c0ra. 5-methyltetrahydrofolate:NADP+ oxidoreductase (EC 1.5.1.20), encoded by fig|6666666.1104744.peg.2633 or fig|6666666.1104744.peg.3014.
- NADP + 5-10-Methylenetetrahydrofolate <-> 5-10-Methenyltetrahydrofolate + NADPH in the c0ra. 5,10-methylenetetrahydrofolate:NADP+ oxidoreductase (EC 1.5.1.5), encoded by (fig|6666666.1104744.peg.3470) and (fig|6666666.1104744.peg.3470).
- H2O + 5-10-Methenyltetrahydrofolate <-> H+ + 10-Formyltetrahydrofolate in the c0ra. 5,10-Methenyltetrahydrofolate 5-hydrolase(decyclizing) (EC 3.5.4.9), encoded by fig|6666666.1104744.peg.2400 or ((fig|6666666.1104744.peg.3470) and (fig|6666666.1104744.peg.3470)).
- ATP + Formate + Tetrahydrofolate <-> ADP + Phosphate + 10-Formyltetrahydrofolate in the c0ra. Formate:tetrahydrofolate ligase (ADP-forming) (EC 6.3.4.3), encoded by fig|6666666.1104744.peg.2400.
- N-Formyl-GAR + 2 H+ + Tetrahydrofolate <-> GAR + H2O + 5-10-Methenyltetrahydrofolate in the c0ra. rxn03005 (EC 2.1.2.2), encoded by fig|6666666.1104744.peg.285.
- H2O + 5-10-Methenyltetrahydrofolate <-> H+ + 5-Formyltetrahydrofolate in the c0ra. S Aminomethyldihydrolipoylprotein 6S tetrahydrofolate aminomethyltransferase ammonia forming (EC 2.1.2.10), encoded by fig|6666666.1104744.peg.285.
- 5-Formyltetrahydrofolate + L-Glutamate <-> H+ + Tetrahydrofolate + N-Formyl-L-glutamate in the c0ra. 5-Formyltetrahydrofolate:L-glutamate N-formiminotransferase (EC 2.1.2.5), encoded by fig|6666666.1104744.peg.1967.
- NADP + Tetrahydrofolate <-> NADPH + H+ + Dihydrofolate in the c0ra. 5,6,7,8-Tetrahydrofolate:NADP+ oxidoreductase (EC 1.5.1.3), encoded by fig|6666666.1104744.peg.2085.
- NADP + Dihydrofolate <-> Folate + NADPH + H+ in the c0ra. Dihydrofolate:NADP+ oxidoreductase (EC 1.5.1.3), encoded by fig|6666666.1104744.peg.2085.
- ATP + 5-Formyltetrahydrofolate -> ADP + Phosphate + 5-10-Methenyltetrahydrofolate in the c0ra. 5-Formyltetrahydrofolate cyclo-ligase (ADP-forming) (EC 6.3.3.2), encoded by fig|6666666.1104744.peg.2116.
- NAD + 5-Methyltetrahydrofolate <-> NADH + H+ + 5-10-Methylenetetrahydrofolate in the c0ra. 5-methyltetrahydrofolate:NAD+ oxidoreductase (EC 1.5.1.20), encoded by fig|6666666.1104744.peg.2633 or fig|6666666.1104744.peg.3014.
- 5-Methyltetrahydrofolate + NADP <-> 5-10-Methylenetetrahydrofolate + NADPH + H+ in the c0bf. 5-methyltetrahydrofolate:NADP+ oxidoreductase (EC 1.5.1.20), encoded by fig|6666666.1032887.peg.1800 or fig|6666666.1032887.peg.506.
- NADP + 5-10-Methylenetetrahydrofolate <-> 5-10-Methenyltetrahydrofolate + NADPH in the c0bf. 5,10-methylenetetrahydrofolate:NADP+ oxidoreductase (EC 1.5.1.5), encoded by (fig|6666666.1032887.peg.3054) and (fig|6666666.1032887.peg.3054).
- H2O + 5-10-Methenyltetrahydrofolate <-> H+ + 10-Formyltetrahydrofolate in the c0bf. 5,10-Methenyltetrahydrofolate 5-hydrolase(decyclizing) (EC 3.5.4.9), encoded by fig|6666666.1032887.peg.56 or ((fig|6666666.1032887.peg.3054) and (fig|6666666.1032887.peg.3054)).
- ATP + Formate + Tetrahydrofolate <-> ADP + Phosphate + 10-Formyltetrahydrofolate in the c0bf. Formate:tetrahydrofolate ligase (ADP-forming) (EC 6.3.4.3), encoded by fig|6666666.1032887.peg.56.
- NH3 + 5-10-Methenyltetrahydrofolate -> 5-Formiminotetrahydrofolate + 2 H+ in the c0bf. 5-Formiminotetrahydrofolate ammonia-lyase (cyclizing) (EC 4.3.1.4), encoded by fig|6666666.1032887.peg.3055.
- N-Formyl-GAR + 2 H+ + Tetrahydrofolate <-> GAR + H2O + 5-10-Methenyltetrahydrofolate in the c0bf. rxn03005 (EC 2.1.2.2), encoded by fig|6666666.1032887.peg.3157.
- H2O + 5-10-Methenyltetrahydrofolate <-> H+ + 5-Formyltetrahydrofolate in the c0bf. S Aminomethyldihydrolipoylprotein 6S tetrahydrofolate aminomethyltransferase ammonia forming (EC 2.1.2.10), encoded by fig|6666666.1032887.peg.3157.
- 5-Formyltetrahydrofolate + L-Glutamate <-> N-Formyl-L-glutamate + H+ + Tetrahydrofolate in the c0bf. 5-Formyltetrahydrofolate:L-glutamate N-formiminotransferase (EC 2.1.2.5), encoded by fig|6666666.1032887.peg.3832.
- NADP + Tetrahydrofolate <-> NADPH + H+ + Dihydrofolate in the c0bf. 5,6,7,8-Tetrahydrofolate:NADP+ oxidoreductase (EC 1.5.1.3), encoded by fig|6666666.1032887.peg.3035.
- Dihydrofolate + NADP <-> Folate + NADPH + H+ in the c0bf. Dihydrofolate:NADP+ oxidoreductase (EC 1.5.1.3), encoded by fig|6666666.1032887.peg.3035.
- ATP + 5-Formyltetrahydrofolate -> ADP + Phosphate + 5-10-Methenyltetrahydrofolate in the c0bf. 5-Formyltetrahydrofolate cyclo-ligase (ADP-forming) (EC 6.3.3.2), encoded by fig|6666666.1032887.peg.44.
- NAD + 5-Methyltetrahydrofolate <-> NADH + H+ + 5-10-Methylenetetrahydrofolate in the c0bf. 5-methyltetrahydrofolate:NAD+ oxidoreductase (EC 1.5.1.20), encoded by fig|6666666.1032887.peg.506 or fig|6666666.1032887.peg.1800.